AGORA2 Enterococcus faecalis TUSoD Ef11: Pentose phosphate pathway
Organism: Enterococcus faecalis TUSoD Ef11
24 reactions and 34 genes.

- 5-Dehydro-D-gluconate + H+ + NADPH <=> D-gluconate + NADP+ in the cytosol. 5-dehydro-D-gluconate reductase (EC 1.1.1.69), encoded by WP_002362994.1.
- ATP + D-gluconate => 6-Phospho-D-gluconate + ADP + H+ in the cytosol. gluconokinase (EC 2.7.1.12), encoded by HMPREF0347_RS18510 or HMPREF0347_RS18510.
- 6-Phospho-D-gluconate => 2-Dehydro-3-deoxy-D-gluconate 6-phosphate + H2O in the cytosol. 6-phosphogluconate dehydratase (EC 4.2.1.12), no gene assigned.
- 2-Dehydro-3-deoxy-D-gluconate 6-phosphate => Glyceraldehyde 3-phosphate + Pyruvate in the cytosol. 2-dehydro-3-deoxy-phosphogluconate aldolase (EC 4.1.2.14), no gene assigned.
- 2-deoxy-D-ribose 5-phosphate(2-) <=> Acetaldehyde + Glyceraldehyde 3-phosphate in the cytosol. 2-Deoxy-D-ribose-5-phosphate acetaldehyde-lyase (EC 4.1.2.4), encoded by HMPREF0347_RS21270.
- alpha-D-Ribose 5-phosphate + D-xylulose 5-phosphate(2-) <=> Glyceraldehyde 3-phosphate + Sedoheptulose 7-phosphate in the cytosol. Transketolase (EC 2.2.1.1), encoded by 553209.3.1594_42.peg.
- D-Erythrose 4-phosphate + D-xylulose 5-phosphate(2-) <=> D-Fructose 6-phosphate + Glyceraldehyde 3-phosphate in the cytosol. Transketolase (EC 2.2.1.1), encoded by 553209.3.1594_42.peg.
- ATP + Sedoheptulose 7-phosphate => ADP + H+ + Sedoheptulose 1,7-bisphosphate in the cytosol. ATPSedoheptulose 7-phosphate 1-phosphotransferase (EC 2.7.1.11), encoded by HMPREF0347_RS09870 or HMPREF0347_RS19290.
- Sedoheptulose 1,7-bisphosphate <=> Dihydroxyacetone phosphate + D-Erythrose 4-phosphate in the cytosol. Sedoheptulose 1,7-bisphosphate D-glyceraldehyde-3-phosphate-lyase (EC 4.1.2.13), encoded by HMPREF0347_RS09215.
- 6-Phospho-D-gluconate + NADP+ => CO2 + NADPH + D-ribulose 5-phosphate(2-) in the cytosol. Phosphogluconate Dehydrogenase (EC 1.1.1.351, 1.1.1.44), encoded by 553209.3.1309_18.peg or 553209.3.2628_18.peg.
- D-ribulose 5-phosphate(2-) <=> D-xylulose 5-phosphate(2-) in the cytosol. Ribulose 5-Phosphate 3-Epimerase (EC 5.1.3.1), encoded by (HMPREF0347_RS16845 or WP_002354925.1 or HMPREF0347_RS18025) or (HMPREF0347_RS14265 or WP_002356893.1).
- alpha-D-Ribose 5-phosphate <=> D-ribulose 5-phosphate(2-) in the cytosol. Ribose-5-Phosphate Isomerase (EC 5.3.1.6), encoded by 553209.3.1796_39.peg.
- ATP + 2-deoxy-D-ribose => 2-deoxy-D-ribose 5-phosphate(2-) + ADP + H+ in the cytosol. Deoxyribokinase (EC 2.7.1.15), encoded by WP_016630091.1 or HMPREF0347_RS11400 or WP_002365270.1.
- 2-Deoxy-D-ribose 1-phosphate <=> 2-deoxy-D-ribose 5-phosphate(2-) in the cytosol. 2-Deoxy-D-Ribose 1-Phosphate 1, 5-Phosphomutase Ec:5.4.2.7, encoded by HMPREF0347_RS21230 or WP_002356179.1.
- D-Glucose 6-phosphate + NADP+ => 6-phospho-D-glucono-1,5-lactone + H+ + NADPH in the cytosol. glucose 6-phosphate dehydrogenase, encoded by HMPREF0347_RS10085 or WP_002355906.1.
- 6-phospho-D-glucono-1,5-lactone + H2O => 6-Phospho-D-gluconate + H+ in the cytosol. 6-Phosphogluconolactonase (EC 3.1.1.31), encoded by 553209.3.714_32.peg.
- D-glucose [extracellular space] + H2O [extracellular space] + Ubiquinone-8 [cytosol] => D-gluconate [extracellular space] + H+ [extracellular space] + Ubiquinol-8 [cytosol]. Glucose dehydrogenase (ubiquinone-8 as acceptor), no gene assigned.
- beta D-glucose + NAD+ <=> Gluconolactone + H+ + NADH in the cytosol. beta-D-Glucose:NAD+ 1-oxoreductase (EC 1.1.1.47), encoded by 553209.3.2143_16.peg.
- beta D-glucose + NADP+ <=> Gluconolactone + H+ + NADPH in the cytosol. beta-D-Glucose:NADP+ 1-oxoreductase (EC 1.1.1.47), encoded by 553209.3.2143_16.peg.
- Sedoheptulose + ATP <=> Sedoheptulose 1-phosphate + ADP + H+ in the cytosol. ATP:Sedoheptulose 1-Phosphotransferase (EC 2.7.1.3), encoded by HMPREF0347_RS21300.
- alpha-D-Ribose 1-phosphate <=> alpha-D-Ribose 5-phosphate in the cytosol. Phosphopentomutase (EC 5.4.2.-, 5.4.2.2, 5.4.2.7), encoded by (HMPREF0347_RS21230 or WP_002356179.1) or (WP_002388917.1 or HMPREF0347_RS10345 or WP_002389419.1 or HMPREF0347_RS18205).
- ATP + alpha-D-Ribose 5-phosphate <=> AMP + H+ + 5-Phospho-alpha-D-ribose 1-diphosphate in the cytosol. Phosphoribosylpyrophosphate Synthetase (EC 2.7.6.1), encoded by WP_002381060.1 or HMPREF0347_RS14540 or HMPREF0347_RS18215.
- ATP + D-ribose => ADP + H+ + alpha-D-Ribose 5-phosphate in the cytosol. Ribokinase (EC 2.7.1.15), encoded by HMPREF0347_RS11400 or WP_016630091.1 or WP_002365270.1.
- ATP + D-ribulose => ADP + H+ + D-ribulose 5-phosphate(2-) in the cytosol. D-Ribulokinase (EC 2.7.1.47), encoded by HMPREF0347_RS11945 or WP_002365073.1.